One subsystem of protein (wtscott31/megasphaera-mjr8396c-gem), a genome-scale metabolic model of Bifidobacterium adolescentis: 12 reactions and 4 genes.

reaction | equation | compartment | EC | gene rule | PMID
2-phospho-D-glycerate hydro-lyase (phosphoenolpyruvate-forming) | 2-Phospho-D-glycerate <=> H2O + Phosphoenolpyruvate | cytosol | 4.2.1.11 | WP_003808948.1 | -
ATP:pyruvate 2-O-phosphotransferase | H+ + ADP + Phosphoenolpyruvate => Pyruvate + ATP | cytosol | 2.7.1.40 | WP_021913704.1 | -
GTP:pyruvate 2-O-phosphotransferase | H+ + Phosphoenolpyruvate + GDP => Pyruvate + GTP | cytosol | 2.7.1.40 | WP_021913704.1 | -
CTP:pyruvate 2-O-phosphotransferase | H+ + Phosphoenolpyruvate + CDP => Pyruvate + CTP | cytosol | 2.7.1.40 | WP_021913704.1 | -
UTP:pyruvate 2-O-phosphotransferase | H+ + UDP + Phosphoenolpyruvate => Pyruvate + UTP | cytosol | 2.7.1.40 | WP_021913704.1 | -
ITP:pyruvate 2-O-phosphotransferase | H+ + Phosphoenolpyruvate + IDP => Pyruvate + ITP | cytosol | 2.7.1.40 | WP_021913704.1 | -
dATP:pyruvate 2-O-phosphotransferase | H+ + Phosphoenolpyruvate + dADP => Pyruvate + dATP | cytosol | 2.7.1.40 | WP_021913704.1 | -
dGTP:pyruvate 2-O-phosphotransferase | H+ + Phosphoenolpyruvate + dGDP => Pyruvate + dGTP | cytosol | 2.7.1.40 | WP_021913704.1 | -
NTP:pyruvate O2-phosphotransferase | H+ + Phosphoenolpyruvate + NDP => Pyruvate + NTP | cytosol | 2.7.1.40 | WP_021913704.1 | -
2-Phospho-D-glycerate 2,3-phosphomutase | 2-Phospho-D-glycerate <=> 3-Phosphoglycerate | cytosol | 5.4.2.11 | WP_003808215.1 | -
D-gluconate hydro-lyase (2-dehydro-3-deoxy-D-gluconate-forming) | GLCN => H2O + 2-keto-3-deoxygluconate | cytosol | 4.2.1.140, 4.2.1.39 | WP_003808620.1 | -
3-Phospho-D-erythronate hydro-lyase | 3-Phospho-D-erythronate <=> H2O + Phosphoenol-4-deoxy-3-tetrulosonate | cytosol | 4.2.1.11 | WP_003808948.1 | -

Subsystem: Entner-Doudoroff pathway III (semi-phosphorylative)